Pathway: Proteasome - Mycobacteroides abscessus ATCC 19977
KEGG pathway mab03050
Organism: Mycobacteroides abscessus ATCC 19977 (Prokaryotes > Bacteria > Actinomycetota > Mycobacteroides)
The steps and any description are KEGG's general ones. This genome's genes are matched to them by orthology.
Class: Genetic Information Processing > Folding, sorting and degradation

The proteasome is a protein-destroying apparatus involved in many essential cellular functions, such as regulation of cell cycle, cell differentiation, signal transduction pathways, antigen processing for appropriate immune responses, stress signaling, inflammatory responses, and apoptosis. It is capable of degrading a variety of cellular proteins in a rapid and timely fashion and most substrate proteins are modified by ubiquitin before their degradation by the proteasome. The proteasome is a large protein complex consisting of a proteolytic core called the 20S particle and ancillary factors that regulate its activity in various ways. The most common form is the 26S proteasome containing one 20S core particle and two 19S regulatory particles that enable the proteasome to degrade ubiquitinated proteins by an ATP-dependent mechanism. Another form is the immunoproteasome containing two 11S regulatory particles, PA28 alpha and PA28 beta, which are induced by interferon gamma under the conditions of intensified immune response. Other regulatory particles include PA28 gamma and PA200. Although PA28 gamma also belongs to a family of activators of the 20S proteasome, it is localized within the nucleus and forms a homoheptamer. PA28 gamma has been implicated in the regulation of cell cycle progression and apoptosis. PA200 has been identified as a large nuclear protein that stimulates proteasomal hydrolysis of peptides.

Genes
* MAB_2162: Putative AAA-family ATPase [K13527]
* MAB_2173: Proteasome (alpha subunit) PrcA [K03432; EC 3.4.25.1]
* MAB_2172: Proteasome (beta subunit) PrcB [K03433; EC 3.4.25.1]
